Transport, Outer Membrane in an organism or community that the file does not name
Subsystem of ZS_bin_21_pep (JianfengLiu1/Biohydrogen_GEMs_iMeta), a genome-scale metabolic model of an organism or community that the file does not name. It holds 5 reactions.
The model file names no subsystems; reactions are grouped by the subsystem or pathway that their identifiers have in BiGG, VMH, KEGG or MetaCyc, so a group may be only a fragment of its pathway.

reaction | equation | compartment | EC | gene rule | PMID
Co transport via diffusion (extracellular to periplasm) | Carbon monoxide [extracellular space] <=> Carbon monoxide [periplasm] | several | - | none (spontaneous) | -
Boundary reactions, extracellular space, both ways: Guanine.
Boundary reactions, extracellular space, leaves the system: Octadecenoate (n-C18:1); Tetradecanoate (n-C14:0).
Boundary reactions, periplasm, both ways: 3 hydroxy cis myristol 7 en.